EMBL GEMs Weissella cibaria CH2: genome-scale metabolic model of Weissella cibaria CH2
Built automatically with CarveMe from the RefSeq genome (Machado et al. 2018, PMID 30192979).

The model has 1156 reactions, 877 metabolites and 456 genes. Metabolites by compartment: cytosol 618, extracellular space 146, periplasm 113.
The model file names no subsystems; reactions are grouped by the subsystem or pathway that their identifiers have in BiGG, VMH, KEGG or MetaCyc, so a group may be only a fragment of its pathway.

Subsystems (reactions, genes):
- Exchange and demand reactions: 145, 0
- Cell Envelope Biosynthesis: 89, 27
- Glycerophospholipid metabolism: 85, 7
- Transport: 82, 72
- Cofactor and Prosthetic Group Biosynthesis: 74, 55
- Transport, Inner Membrane: 72, 39
- Nucleotide Salvage Pathway: 70, 34
- Alternate Carbon Metabolism: 62, 41
- Transport, extracellular: 38, 25
- Transport, Outer Membrane Porin: 35, 1
- Membrane Lipid Metabolism: 35, 6
- Lipopolysaccharide Biosynthesis / Recycling: 31, 6
- Purine and Pyrimidine Biosynthesis: 21, 20
- Methionine Metabolism: 20, 9
- Glycolysis / Gluconeogenesis: 17, 22
- Inorganic Ion Transport and Metabolism: 14, 8
- Arginine and proline metabolism: 12, 10
- Reactions with no subsystem: 12, 9
- Threonine and Lysine Metabolism: 11, 9
- Pyruvate metabolism: 10, 8
- Tyrosine, Tryptophan, and Phenylalanine Metabolism: 10, 11
- Cysteine Metabolism: 9, 7
- Carbohydrates and related molecules: 9, 7
- Pentose phosphate pathway: 9, 9
- Membrane Metabolism: 9, 1
- Folate Metabolism: 9, 6
- Nucleotides and nucleic acids: 8, 6
- Amino acids and related molecules: 8, 6
- 4 hydroxyphenylacetate catabolism: 7, 2
- Valine, leucine, and isoleucine metabolism: 7, 2
- Oxidative Phosphorylation: 7, 8
- Sterol Biosynthesis: 6, 3
- Butanoate metabolism: 5, 2
- Murein Recycling: 5, 1
- Alanine and Aspartate Metabolism: 5, 4
- Fatty Acid Metabolism: 5, 0
- Glycine and Serine Metabolism: 5, 3
- Vitamins and Cofactor Biosynthesis: 5, 2
- Nucleotide Metabolism: 4, 4
- Starch and sucrose metabolism: 3, 2
- Pyrimidine metabolism: 3, 2
- Folate biosynthesis: 3, 3
- Polyprenyl Metabolism: 3, 1
- Citric Acid Cycle: 3, 2
- Glycine, serine, alanine, and threonine metabolism: 3, 2
- Murein Biosynthesis: 3, 4
- Anaplerotic Reactions: 3, 3
- NAD Metabolism: 3, 1
- PHAs Metabolism: 2, 0
- Aromatic Acid Breakdown: 2, 3
- Methylglyoxal Metabolism: 2, 3
- ATP-driven transport: 2, 4
- Nitrogen metabolism: 2, 1
- Secondary transporters: 2, 1
- Membrane bioenergetics: 2, 4
- Riboflavin metabolism: 2, 3
- Transport, Outer Membrane: 2, 1
- Mannitol Metabolism: 2, 1
- Biomass and maintenance functions: 2, 3
- Amino Acid Metabolism: 2, 2
- TCA cycle: 2, 3
- Gluconeogenesis: 2, 1
- Pentose and glucuronate interconversions: 2, 1
- Ubiquinone and other terpenoid-quinone biosynthesis: 1, 1
- Tyrosine metabolism: 1, 0
- Carbohydrate Metabolism: 1, 1
- Pyruvate Met: 1, 1
- Nucleotides: 1, 1
- Purine metabolism (De novo): 1, 2
- Stickland Reaction: 1, 1
- Glycerolipid metabolism: 1, 1
- ARG transport: 1, 1
- Glycine, serine and threonine metabolism: 1, 0
- Other Amino Acid Metabolism: 1, 1
- Fatty Acid Degradation: 1, 1
- Fatty acid activation: 1, 1
- Fatty acid synthesis: 1, 0
- Energy Metabolism: 1, 0
- Galactose metabolism: 1, 1
- Glutamate metabolism: 1, 1
- Glyoxylate Metabolism: 1, 1
- Glyoxylate and dicarboxylate metabolism: 1, 2
- Glutathione metabolism: 1, 1
- Central Metabolism: 1, 1
- Nicotinate and nicotinamide metabolism: 1, 1
- Purine metabolism: 1, 1
- Respiration: 1, 1
- Histidine metabolism: 1, 1
- Raffinose Metabolism: 1, 1
- Fructose and mannose metabolism: 1, 1
- Oxidoreduction of electron transfer metabolites: 1, 0
- Sulfur metabolism: 1, 0
- Thiamine metabolism: 1, 0
- Tryptophan metabolism: 1, 1
- Aminosugar metabolism: 1, 1

Biomass reaction Biomass reaction: 0.000215957 10-Formyltetrahydrofolate + 0.497466 L-Alanine + 0.000215957 S-Adenosyl-L-methionine + 0.286451 L-Arginine + 0.233442 L-Asparagine + 0.233442 L-Aspartate + 52.4155 ATP + 0.00504062 Calcium + 0.00504062 Chloride + 0.000557809 Coenzyme A + 9.68419e-05 Co2+ + 0.129292 CTP + 0.000686609 Cu2+ + 0.0886878 L-Cysteine + 0.0253397 DATP + 0.0261638 DCTP + 0.0261638 DGTP + 0.0253397 DTTP + 0.000215957 Flavin adenine dinucleotide oxidized + 0.00650293 Fe2+ + 0.00756142 Fe3+ + 0.254849 L-Glutamine + 0.254849 L-Glutamate + 0.59329 Glycine + 0.208303 GTP + 47.0666 H2O + 0.0917461 L-Histidine + 0.281354 L-Isoleucine + 0.189029 Potassium + 0.436303 L-Leucine + 0.332324 L-Lysine + 0.148832 L-Methionine + 0.00840103 Magnesium + 0.000215957 5,10-Methylenetetrahydrofolate + 0.000669178 Mn2+ + 9.68419e-05 Menaquinol 8 + 0.00177318 Nicotinamide adenine dinucleotide + 0.000432883 Nicotinamide adenine dinucleotide phosphate + 0.179414 L-Phenylalanine + 0.214074 L-Proline + 0.000215957 Pyridoxal 5'-phosphate + 0.000215957 Riboflavin + 0.208977 L-Serine + 0.004201 Sulfate + 0.000215957 5,6,7,8-Tetrahydrofolate + 0.000215957 Thiamine diphosphate + 0.245675 L-Threonine + 0.0550478 L-Tryptophan + 0.133541 L-Tyrosine + 0.0968419 Undecaprenyl-diphospho-N-acetylmuramoyl-(N-acetylglucosamine)-L-ala-D-glu-meso-2,6-diaminopimeloyl-D-ala-D-ala + 0.139553 UTP + 0.409798 L-Valine + 0.000330231 Zinc => 52.2462 ADP + 52.2462 H+ + 52.242 Phosphate + 0.749462 Diphosphate